P2_G7 (Mvgnu/glyclact), a genome-scale metabolic model of an organism or community that the file does not name: subsystems with one or two reactions
The model file names no subsystems; reactions are grouped by the subsystem or pathway that their identifiers have in BiGG, VMH, KEGG or MetaCyc, so a group may be only a fragment of its pathway.

Alanine, aspartate and glutamate metabolism
- 2-Oxoglutarate + Beta-Alanine ⇌ L-Glutamate + Malonate semialdehyde in the cytosol. 3-Aminopropanoate 2-oxoglutarate aminotransferase, no gene assigned.

Benzoate degradation
- Coenzyme A + 3-Oxoadipyl-CoA → Acetyl-CoA + Succinyl-CoA in the cytosol. 3-oxoadipyl-CoA thiolase (EC 2.3.1.16, 2.3.1.174), encoded by DPBBEEMP_00898 or DPBBEEMP_01362.

Urea cycle and metabolism of amino groups
- 4-Aminobutanal + H2O + Nicotinamide adenine dinucleotide phosphate ⇌ 4-Aminobutanoate + 2 H+ + Nicotinamide adenine dinucleotide phosphate - reduced in the cytosol. 4-Aminobutyraldehyde:NAD+ oxidoreductase (EC 1.2.1.3), encoded by DPBBEEMP_01661.

PHB byosynthesis
- Acetoacetyl-CoA + H+ + Nicotinamide adenine dinucleotide phosphate - reduced ⇌ (R)-3-Hydroxybutyryl-CoA + Nicotinamide adenine dinucleotide phosphate in the cytosol. Acetoacetyl CoA reductase (EC 1.1.1.36), no gene assigned.

Secondary transporters
- 4-aminobenzoate-glutamate [extracellular space] + H+ [extracellular space] → 4-aminobenzoate-glutamate [cytosol] + H+ [cytosol]. ABG4t2, encoded by DPBBEEMP_01616.
- H+ [extracellular space] + D-Sorbitol [extracellular space] → H+ [cytosol] + D-Sorbitol [cytosol]. D sorbitol transport in via proton symport, encoded by DPBBEEMP_01835.

Lipids
- Nicotinamide adenine dinucleotide + Palmitoyl-CoA (n-C16:0CoA) ⇌ H+ + Trans-Hexadec-2-enoyl-CoA + Nicotinamide adenine dinucleotide - reduced in the cytosol. Acyl-CoA dehydrogenase (hexadecanoyl-CoA), encoded by DPBBEEMP_04244.
- Acetyl-CoA + 17 H+ + 6 Malonyl CoA + 12 Nicotinamide adenine dinucleotide phosphate - reduced → 6 CO2 + 7 Coenzyme A + 5 H2O + 12 Nicotinamide adenine dinucleotide phosphate + Tetradecanoate (n-C14:0) in the cytosol. B-ketoacyl synthetase (n-C14:0) (EC 2.3.1.41), encoded by DPBBEEMP_00172 and DPBBEEMP_03067.

Riboflavin metabolism
- FMN C17H19N4O9P + H2O → Phosphate + Riboflavin C17H20N4O6 in the cytosol. Acid phosphatase (FMN) (EC 3.1.3.102, 3.1.3.2), encoded by DPBBEEMP_00234 or DPBBEEMP_02142 or DPBBEEMP_02984 or DPBBEEMP_03957.

Selenoamino acid metabolism
- ATP + H+ + Selenate → Adenylylselenate + Diphosphate in the cytosol. Selenate adenylyltransferase (EC 2.7.7.4), no gene assigned.
- Adenylylselenate + ATP → 3'-Phosphoadenylylselenate + ADP + H+ in the cytosol. Adenylyl-selenate kinase (EC 2.7.1.25), no gene assigned.

aminophosphonate metabolism
- 2-Aminoethylphosphonate + Pyruvate → Phosphonoacetaldehyde + L-Alanine + H+ in the cytosol. 2 aminoethylphosphonate pyruvate transaminase (EC 2.6.1.37), no gene assigned.

Coenzymes and prosthetic groups
- 5-amino-1-(5-phospho-D-ribosyl)imidazole + H2O → 4-Amino-5-hydroxymethyl-2-methylpyrimidine + Glycolaldehyde + 0.5 O2 + Phosphate in the cytosol. 4 amino 5 hydroxymethyl 2 methylpyrimidine synthetase, encoded by DPBBEEMP_00315.

IMP Biosynthesis
- 5-amino-1-(5-phospho-D-ribosyl)imidazole + CO2 ⇌ 5-amino-1-(5-phospho-D-ribosyl)imidazole-4-carboxylate + H+ in the cytosol. Phosphoribosylaminoimidazole carboxylase (EC 4.1.1.21), encoded by DPBBEEMP_00196.

1 2 Propanediol Catabolism
- H+ + Nicotinamide adenine dinucleotide - reduced + Propanal ⇌ Nicotinamide adenine dinucleotide + 1-Propanol in the cytosol. Alcohol dehydrogenase Propanal (EC 1.1.1.1, 1.1.1.2, 1.1.1.202, 1.1.1.21, 1.1.1.51), encoded by DPBBEEMP_04038.

Other Amino Acid Metabolism
- Acetamide + H2O → Acetate + Ammonium in the cytosol. Amidase (EC 3.5.1.4), encoded by DPBBEEMP_04245.
- Choline + Nicotinamide adenine dinucleotide → Betaine aldehyde + H+ + Nicotinamide adenine dinucleotide - reduced in the cytosol. Choline dehydrogenase (EC 1.1.1.1), encoded by DPBBEEMP_00596 or DPBBEEMP_04038.

ROS Detoxification
- 2 Hydrogen peroxide → 2 H2O + O2 in the cytosol. Catalase (EC 1.11.1.21, 1.11.1.6), encoded by DPBBEEMP_02364 or DPBBEEMP_04170.
- 2 H+ + 2 Superoxide anion → Hydrogen peroxide + O2 in the cytosol. Superoxide dismutase (EC 1.15.1.1), encoded by DPBBEEMP_04027 or DPBBEEMP_04220.

Cell Envelope Biosynthesis, Cellulose Metabolism
- H2O [cytosol] + 4 UDPglucose [cytosol] → Cellulose (n=4 repeating units) [periplasm] + 4 H+ [cytosol] + 4 UDP [cytosol]. Cellulose synthase  UDP forming, encoded by DPBBEEMP_03029 and DPBBEEMP_03030 and DPBBEEMP_03032.
- Cellulose (n=4 repeating units) + H2O → 2 Cellobiose in the periplasm. Endo 1 4 D glucanase cellolose, encoded by DPBBEEMP_03031.

Cellulose Metabolism
- Cellobiose + Phosphate ⇌ D-Glucose 1-phosphate + D-Glucose in the cytosol. Cellobiose phosphorylase (EC 2.4.1.20), encoded by DPBBEEMP_01936.

Sulfite metabolism
- Hydrogen cyanide + Thiosulfate → H+ + Sulfite + Thiocyanate in the cytosol. Cyanide sulfurtransferase (EC 2.8.1.1), encoded by DPBBEEMP_02510 or DPBBEEMP_02652 or DPBBEEMP_03131 or DPBBEEMP_03418.

Membrane bioenergetics
- 2 H+ [cytosol] + Menaquinol 7 [cytosol] + 0.5 O2 [cytosol] → H2O [cytosol] + 2 H+ [extracellular space] + Menaquinone 7 [cytosol]. Menaquinol oxidase  71 protons, encoded by DPBBEEMP_03676.
- FMN C17H19N4O9P + H+ + Nicotinamide adenine dinucleotide phosphate - reduced → Flavin mononucleotide reduced C17H21N4O9P + Nicotinamide adenine dinucleotide phosphate in the cytosol. FMN reductase  NADPH dependent, encoded by DPBBEEMP_02976.

Alternate Carbon and Nitrogen source, D Amino acids Metabolism
- Flavin adenine dinucleotide oxidized + H2O + D-Methionine → 2-keto-4-methylthiobutyrate + Flavin adenine dinucleotide reduced + Ammonium in the cytosol. D Amino acid dehydrogenase  D met, no gene assigned.

Alternate Carbon and Nitrogen source, Ectoine Metabolism
- L-2,4-Diaminobutanoate + 2-Oxoglutarate + H+ ⇌ L-Aspartate 4-semialdehyde + L-Glutamate in the cytosol. DABA aminotransferase, no gene assigned.

Folate biosynthesis
- 4-aminobenzoate-glutamate + H2O + H+ ⇌ 4-Aminobenzoate + D-Glutamate in the cytosol. DACL, no gene assigned.
- Folate + 2 H+ + 2 Nicotinamide adenine dinucleotide - reduced → 2 Nicotinamide adenine dinucleotide + 5,6,7,8-Tetrahydrofolate in the cytosol. 5,6,7,8-Tetrahydrofolate:NAD+ oxidoreductase (EC 1.5.1.3), no gene assigned.

One carbon pool by folate
- 7,8-Dihydrofolate + H+ + Nicotinamide adenine dinucleotide - reduced → Nicotinamide adenine dinucleotide + 5,6,7,8-Tetrahydrofolate in the cytosol. Dihydrofolate reductase (NAD+) (EC 1.5.1.3), no gene assigned.

Phenylacetyl-CoA pathway
- 1,2-Dihydroxy-1,2-dihydrophenylacetyl-CoA + Coenzyme A + 2 H2O → (3S)-3-Hydroxyadipyl-CoA + Acetyl-CoA + Hydrogen + H+ in the cytosol. 1,2-Dihydroxy-1,2-dihydrophenylacetyl-CoA Hydratase/Isomerase/Ketothiolase complex, encoded by DPBBEEMP_00898 and DPBBEEMP_00901 and DPBBEEMP_00908.
- (3S)-3-Hydroxyadipyl-CoA → Hydrogen + 3-Oxoadipyl-CoA in the cytosol. 3-hydroxyadipyl-CoA dehydrogenase, encoded by DPBBEEMP_00902.

Methionine Salvage
- 2,3-diketo-5-methylthio-1-phosphopentane + H2O → 1,2-Dihydroxy-5-(methylthio)pent-1-en-3-one + Phosphate in the cytosol. Enolase-phosphatase E1 (EC 3.1.3.77), encoded by DPBBEEMP_01984.

Fatty acid activation
- ATP + Coenzyme A + Octanoate (n-C8:0) → AMP + Octanoyl-CoA (n-C8:0CoA) + Diphosphate in the cytosol. Fatty-acid--CoA ligase (octanoate) (EC 6.2.1.3), no gene assigned.

Methane metabolism
- Formate + Nicotinamide adenine dinucleotide → CO2 + Nicotinamide adenine dinucleotide - reduced in the cytosol. Formate dehydrogenase (EC 1.2.1.2), encoded by DPBBEEMP_00537 or DPBBEEMP_02320 or DPBBEEMP_04047 or DPBBEEMP_04053.

Phosphate and sulfur
- Ethanesulfonate + Flavin mononucleotide reduced C17H21N4O9P + O2 → Acetaldehyde + FMN C17H19N4O9P + H2O + H+ + Sulfite in the cytosol. FMN dependent monooxygenase  ethanesulfonate, no gene assigned.

Alternate Carbon, Ascorbate and Aldarate Metabolism
- D-Galacturonate + H2O + Nicotinamide adenine dinucleotide ⇌ D-Galactarate + 2 H+ + Nicotinamide adenine dinucleotide - reduced in the cytosol. Galacturonate dehydrogenase, no gene assigned.
- D-Glucuronate + H2O + Nicotinamide adenine dinucleotide ⇌ D-Glucarate + 2 H+ + Nicotinamide adenine dinucleotide - reduced in the cytosol. Glucoronate dehydrogenase, no gene assigned.

Vitamin B12 and protoheme metabolism
- Adenosyl cobinamide + GTP ⇌ Adenosyl cobinamide phosphate + GDP + H+ in the cytosol. GDOCBIK, no gene assigned.

Putative Transporters
- D-Glucarate [extracellular space] + H+ [extracellular space] → D-Glucarate [cytosol] + H+ [cytosol]. D-glucarate transport via proton symport, reversible, encoded by DPBBEEMP_02144.

Glyoxylate and dicarboxylate metabolism
- Glycolate + O2 → Glyoxylate + Hydrogen peroxide in the cytosol. Glycolate oxidase (EC 1.1.3.15), encoded by DPBBEEMP_02323.
- (R)-3-Hydroxybutyryl-CoA ⇌ Crotonoyl-CoA + H2O in the cytosol. (3R)-3-Hydroxybutanoyl-CoA hydro-lyase (EC 4.2.1.55), encoded by DPBBEEMP_00649.

Glutathione metabolism
- 2 Reduced glutathione + Hydrogen peroxide → Oxidized glutathione + 2 H2O in the cytosol. Glutathione peridoxase (EC 1.11.1.9), encoded by DPBBEEMP_02341 or DPBBEEMP_03735.

Nitrite metabolism
- 2 H+ + Hydroxylamine + Nicotinamide adenine dinucleotide - reduced ⇌ H2O + Nicotinamide adenine dinucleotide + Ammonium in the cytosol. Hydroxylamine reductase (EC 1.7.1.10, 1.7.99.1), encoded by DPBBEEMP_02951.

Diffusion
- Bicarbonate [extracellular space] ⇌ Bicarbonate [cytosol]. HCO3t, no gene assigned.

Tyrosine metabolism
- 2-Hydroxyhepta-2-4-dienedioate ⇌ 2-Oxohept-3-ene-1,7-dioate in the cytosol. 2-hydroxyhepta-2,4-diene-1,7-dioate isomerase, encoded by DPBBEEMP_01282.
- 2-Oxohept-3-ene-1,7-dioate + H2O → 2,4-Dihydroxyhept-2-enedioate in the cytosol. 2-oxo-hept-3-ene-1,7-dioate hydratase (EC 4.2.1.-), no gene assigned.

Aromatic Compounds Degradation, Toluene Pathway
- 4-Hydroxy-2-oxohexanoic acid → Propanal + Pyruvate in the cytosol. 4-hydroxy-2-oxopentanoate aldolase(p-xylene) (EC 4.1.2.n4, 4.1.3.39, 4.1.3.43), no gene assigned.

Energy Metabolism
- Hydrogen [cytosol] + 2 H+ [cytosol] + Menaquinone 8 [cytosol] → 2 H+ [extracellular space] + Menaquinol 8 [cytosol]. Hydrogenase (menaquinone8: 2 protons), encoded by DPBBEEMP_01470.

Inorganic polyphosphates metabolism
- H2O + Diphosphate → 2 Phosphate + H+ in the cytosol. Inorganic diphosphatase, encoded by DPBBEEMP_00787.

Amino acid metabolism: Valine, Leucine and Isoleucine biosynthesis
- (S)-2-Aceto-2-hydroxybutanoate → (R)-3-Hydroxy-3-methyl-2-oxopentanoate in the cytosol. Ketol-acid reductoisomerase, no gene assigned.
- (R)-3-Hydroxy-3-methyl-2-oxopentanoate + H+ + Nicotinamide adenine dinucleotide phosphate - reduced → (R)-2,3-Dihydroxy-3-methylpentanoate + Nicotinamide adenine dinucleotide phosphate in the cytosol. Ketol-acid reductoisomerase, (R)-2,3-Dihydroxy-3-methylpentanoate forming, no gene assigned.

Fatty acid elongation
- Acetyl-CoA + 20 H+ + 7 Malonyl CoA + 14 Nicotinamide adenine dinucleotide phosphate - reduced → 7 CO2 + 8 Coenzyme A + 6 H2O + Hexadecanoate (n-C16:0) + 14 Nicotinamide adenine dinucleotide phosphate in the cytosol. B-ketoacyl synthetase (palmitate, n-C16:0) (EC 2.3.1.41, 2.3.1.85), encoded by DPBBEEMP_00172 and DPBBEEMP_03067.

L-alpha-aminoadipic acid (L-AAA) biosynthesis
- 2-Oxoglutarate + L-Lysine ⇌ L 2 Aminoadipate 6 semialdehyde + L-Glutamate in the cytosol. R00457, no gene assigned.

Valine, leucine and isoleucine degradation
- 3-Methylbut-2-enoyl-CoA + ATP + Bicarbonate → 3-Methylglutaconyl-CoA + ADP + Phosphate + H+ in the cytosol. MCTC_1, encoded by DPBBEEMP_03695.
- 3-Methylglutaconyl-CoA + H2O ⇌ Hydroxymethylglutaryl CoA in the cytosol. Methylglutaconyl-CoA hydratase (EC 4.2.1.18), no gene assigned.

Lipid Metabolism
- H2O + Nicotinamide adenine dinucleotide ⇌ AMP + NMN + 2 H+ in the cytosol. NAD diphosphatase, peroxisomal, encoded by DPBBEEMP_02684.

Other
- H+ + Ammonia ⇌ Ammonium in the cytosol. Ammomnium proton dissociation, spontaneous (no gene).

Biomass and maintenance functions
- ATP + H2O → ADP + H+ + Phosphate in the cytosol. Nucleoside-triphosphatase (ATP) (EC 3.6.1.15, 3.6.1.3, 3.6.1.5, 3.6.1.8, 3.6.3.1, 3.6.3.10, 3.6.3.11, 3.6.3.12, 3.6.3.14, 3.6.3.15, 3.6.3.16, 3.6.3.17, 3.6.3.18, 3.6.3.19, 3.6.3.2, 3.6.3.20, 3.6.3.21, 3.6.3.22, 3.6.3.23, 3.6.3.24, 3.6.3.25, 3.6.3.26, 3.6.3.27, 3.6.3.28, 3.6.3.29, 3.6.3.3, 3.6.3.30, 3.6.3.31, 3.6.3.32, 3.6.3.33, 3.6.3.34, 3.6.3.35, 3.6.3.36, 3.6.3.37, 3.6.3.38, 3.6.3.39, 3.6.3.4, 3.6.3.40, 3.6.3.41, 3.6.3.42, 3.6.3.43, 3.6.3.44, 3.6.3.46, 3.6.3.47, 3.6.3.48, 3.6.3.49, 3.6.3.5, 3.6.3.50, 3.6.3.51, 3.6.3.52, 3.6.3.53, 3.6.3.54, 3.6.3.6, 3.6.3.7, 3.6.3.8, 3.6.3.9, 3.6.4.1, 3.6.4.10, 3.6.4.11, 3.6.4.12, 3.6.4.13, 3.6.4.2, 3.6.4.3, 3.6.4.4, 3.6.4.5, 3.6.4.6, 3.6.4.7, 3.6.4.8, 3.6.4.9), encoded by DPBBEEMP_01749 or DPBBEEMP_03412 or DPBBEEMP_04295.
- ATP + H2O → ADP + H+ + Phosphate in the cytosol. ATP maintenance requirement (EC 3.6.1.15, 3.6.1.3, 3.6.1.5), no gene assigned.

Tryptophan metabolism
- 2 Oxoadipate + Coenzyme A + Nicotinamide adenine dinucleotide → CO2 + Glutaryl-CoA mitochondria + Nicotinamide adenine dinucleotide - reduced in the cytosol. ODH2E, no gene assigned.
- 2-Oxoglutarate + L-Tryptophan ⇌ L-Glutamate + Indolepyruvate in the cytosol. Tryptophan transaminase (EC 2.6.1.27), encoded by DPBBEEMP_00818 or DPBBEEMP_03247.

Phenylalanine metabolism
- H2O + O2 + Phenethylamine → Hydrogen peroxide + Ammonium + Phenylacetaldehyde in the cytosol. Phenethylamine oxidase (EC 1.4.3.21, 1.4.3.22, 1.4.3.4, 1.4.3.6), no gene assigned.
- Hydrogen + O2 + Phenylacetyl-CoA → 1,2-Dihydroxy-1,2-dihydrophenylacetyl-CoA in the cytosol. Phenylacetyl-CoA oxygenase/reductase, encoded by DPBBEEMP_00903 and DPBBEEMP_00904 and DPBBEEMP_00905 and DPBBEEMP_00906 and DPBBEEMP_00907.

Aromatic Compounds Degradation, Homogentisate pathway
- O2 + L-Phenylalanine + Tetrahydromonapterin → Dihydromonapterin + H2O + L-Tyrosine in the cytosol. L Phenylalanine tetrahydrobiopterinoxygen oxidoreductase  Tetrahydromonapterin, no gene assigned.

Purine metabolism (De novo)
- ATP + Glycine + 5-Phospho-beta-D-ribosylamine ⇌ ADP + N1-(5-Phospho-D-ribosyl)glycinamide + H+ + Phosphate in the cytosol. Phosphoribosylamine---glycine ligase (EC 6.3.4.13), no gene assigned.

Aromatic Compounds Degradation, Phenylacetyl CoA Catabolom
- H+ + Phenylpyruvate → CO2 + Phenylacetaldehyde in the cytosol. Phenylpyruvate decarboxylase (EC 4.1.1.-, 4.1.1.43), encoded by DPBBEEMP_00548.

Translation
- Alpha-D-Ribose 5-phosphate + Uracil → H2O + Pseudouridine 5 phosphate in the cytosol. Pseudouridylate synthase, encoded by DPBBEEMP_03728.

superoxide radicals degradation
- 2 H+ + 2 Superoxide anion → Hydrogen peroxide + O2 in the periplasm. Superoxide dismutase (EC 1.15.1.1), encoded by DPBBEEMP_04210.

Oxidoreduction of electron transfer metabolites
- H+ + Nicotinamide adenine dinucleotide phosphate - reduced + Succinyl-CoA ⇌ Coenzyme A + Nicotinamide adenine dinucleotide phosphate + Succinic semialdehyde in the cytosol. Succinyl-coA reductase (NADPH) (EC 1.2.1.76), encoded by DPBBEEMP_00959.

Thiamine metabolism
- H2O + Thiamin → 4-Amino-5-hydroxymethyl-2-methylpyrimidine + 4-Methyl-5-(2-hydroxyethyl)-thiazole + H+ in the cytosol. Thiaminase (EC 3.5.99.2), no gene assigned.

UREA CYCLE
- H2O + 2 H+ + Urea → CO2 + 2 Ammonium in the cytosol. Urease (EC 3.5.1.5), encoded by (DPBBEEMP_01137 and DPBBEEMP_01139 and DPBBEEMP_01140) or (DPBBEEMP_01134 and DPBBEEMP_01135 and DPBBEEMP_01136 and DPBBEEMP_01141).